One subsystem of AGORA2 Acinetobacter calcoaceticus TG19593, a genome-scale metabolic model of Acinetobacter calcoaceticus TG19593, version 2.01: 14 reactions and 29 genes.

1. 2-Hydroxybutyrate:NAD+ Oxidoreductase, EC 1.1.1.27
   2-Hydroxybutyrate + NAD+ ⇌ 2-Oxobutanoate + H+ + NADH  (cytosol)
   Genes: B791_RS0109855

2. Acetoacetyl Coenzyme A:Acetate Coa-Transferase, EC 6.2.1.16
   Acetoacetate + ATP + CoA → Acetoacetyl-CoA + AMP + Diphosphate  (cytosol)
   Genes: (B791_RS0108885 or B791_RS0101885) or ((B791_RS0101885 or B791_RS0108885 or B791_RS0110610 or WP_017391139.1 or WP_017390843.1 or B791_RS0107050 or B791_RS0104700) and unknown gene)

3. ATP:branched-chain-fatty-acid 1-phosphotransferase
   ATP + H+ + Isobutyrate, 2-Methylpropanoate ⇌ 2-Methylpropanoyl phosphate + ADP  (cytosol)
   Genes: DY143_RS03885

4. 2-Hydroxybutane-1,2,4-tricarboxylate hydro-lyase
   Homocitrate ⇌ H2O + cis-Homoaconitate (iAF692)  (cytosol)
   Genes: WP_017391418.1 or B791_RS0109615

5. 3-Oxopropanoate:NADP+ oxidoreductase (decarboxylating, CoA-acetylating)
   CoA + 3-oxopropanoate + NADP+ ⇌ H+ + Malonyl-CoA + NADPH  (cytosol)
   Genes: B791_RS0108735 or asd

6. Malonyl CoA pyruvate carboxytransferase
   Malonyl-CoA + Pyruvate ⇌ Acetyl-CoA + Oxaloacetate  (cytosol)
   Genes: WP_017391577.1 or B791_RS0110855 or WP_017391576.1

7. 2-Methylcitrate Synthase, EC 2.3.3.5
   H2O + Oxaloacetate + Propanoyl-CoA → 2-methylcitrate(3-) + CoA + H+  (cytosol)
   Genes: WP_017391452.1 or B791_RS0109830

8. 2-methylcitrate dehydratase, EC 4.2.1.79
   2-methylcitrate(3-) → (Z)-but-2-ene-1,2,3-tricarboxylate + H2O  (cytosol)
   Genes: B791_RS0109825 or B791_RS0104885

9. 2-Methylisocitrate Dehydratase, EC 4.2.1.99
   (Z)-but-2-ene-1,2,3-tricarboxylate + H2O ⇌ (2S,3R)-3-hydroxybutane-1,2,3-tricarboxylate  (cytosol)
   Genes: B791_RS0114890

10. methylisocitrate lyase, EC 4.1.3.30
   (2S,3R)-3-hydroxybutane-1,2,3-tricarboxylate ⇌ Pyruvate + Succinate  (cytosol)
   Genes: WP_003655707.1 or B791_RS0109835

11. S 2 Methyl 3 oxopropanoyl CoA pyruvate carboxyltransferase
   (S)-methylmalonyl-CoA(5-) + Pyruvate ⇌ Oxaloacetate + Propanoyl-CoA  (cytosol)
   Genes: B791_RS0110855 or WP_017391576.1 or WP_017391577.1

12. Phosphate acetyltransferase, EC 2.3.1.8
   phosphate + Propanoyl-CoA → CoA + Propanoyl phosphate  (cytosol)
   Genes: WP_017391296.1 or B791_RS0108455

13. Propionate kinase, EC 2.7.2.1
   ADP + Propanoyl phosphate ⇌ ATP + Propionate  (cytosol)
   Genes: B791_RS0108450 or WP_017391295.1

14. Acetate Coenzyme A Ligase (ADP-Forming), EC 6.2.1.13
   ATP + CoA + Propionate → ADP + phosphate + Propanoyl-CoA  (cytosol)
   Genes: unknown gene and (B791_RS0106165 or WP_005038049.1)

Genes: B791_RS0109855, B791_RS0108885, B791_RS0101885, B791_RS0110610, WP_017391139.1, WP_017390843.1, B791_RS0107050, B791_RS0104700, B791_RS0106165, WP_005038049.1, DY143_RS03885, WP_017391577.1, B791_RS0110855, WP_017391576.1, B791_RS0109825, B791_RS0104885, WP_017391418.1, B791_RS0109615, WP_003655707.1, B791_RS0109835, WP_017391452.1, B791_RS0109830, B791_RS0114890, B791_RS0108735, asd, B791_RS0108450, WP_017391295.1, WP_017391296.1, B791_RS0108455

Subsystem: Propanoate metabolism